formaldehyde assimilation I (serine pathway) in an organism or community that the file does not name
Subsystem of L_lactis_310 (DriesClose/Validation-PaRMMoSaHN), a genome-scale metabolic model of an organism or community that the file does not name. It holds 10 reactions and 7 genes.

reaction | equation | compartment | EC | gene rule | PMID
rxn01011_c0: D-Glycerate:NAD+ 2-oxidoreductase | NAD + Glycerate <-> H+ + NADH + Hydroxypyruvate | cytosol | 1.1.1.29 | MAHDIM_03335 | -
rxn00424_c0: L-Serine:glyoxylate aminotransferase | Glyoxalate + L-Serine <-> Glycine + Hydroxypyruvate | cytosol | 2.6.1.45 | MAHDIM_02840 | -
rxn00692_c0: 5,10-Methylenetetrahydrofolate:glycine hydroxymethyltransferase | H2O + Glycine + 5-10-Methylenetetrahydrofolate <-> L-Serine + Tetrahydrofolate | cytosol | 2.1.2.1 | MAHDIM_03505 | -
rxn15964_c0: 5,10-methylenetetrahydromethanopterin:glycine hydroxymethyltransferase | L-Serine + H4MPT -> H2O + Glycine + 5,10-Methylenetetrahydromethanopterin | cytosol | 2.1.2.1 | MAHDIM_03505 | - Closed in the default model.
rxn01013_c0: D-Glycerate:NADP+ 2-oxidoreductase | NADP + Glycerate <-> H+ + NADPH + Hydroxypyruvate | cytosol | 1.1.1.81 | MAHDIM_03335 | -
rxn01104_c0: 2,3-bisphospho-D-glycerate 2-phosphohydrolase | H2O + DPG -> Phosphate + 2 H+ + 3-Phosphoglycerate | cytosol | 5.4.2.11, 3.1.3.13 | MAHDIM_02330 | -
rxn01106_c0: 2-Phospho-D-glycerate 2,3-phosphomutase | 2-Phospho-D-glycerate <-> 3-Phosphoglycerate | cytosol | 5.4.2.11, 3.1.3.13 | MAHDIM_02330 | -
rxn02936_c0: 3-Phospho-D-erythronate hydro-lyase | 3-Phospho-D-erythronate <-> H2O + Phosphoenol-4-deoxy-3-tetrulosonate | cytosol | 4.2.1.11 | MAHDIM_02005 or MAHDIM_03710 | -
rxn08647_c0: ATP:(R)-glycerate 2-phosphotransferase | ATP + Glycerate -> H+ + ADP + 2-Phospho-D-glycerate | cytosol | 2.7.1.31 | MAHDIM_05030 | -
rxn00459_c0: 2-phospho-D-glycerate hydro-lyase (phosphoenolpyruvate-forming) | 2-Phospho-D-glycerate <-> H2O + Phosphoenolpyruvate | cytosol | 4.2.1.11 | MAHDIM_02005 or MAHDIM_03710 | -

Genes: MAHDIM_02840, MAHDIM_02005, MAHDIM_03710, MAHDIM_03505, MAHDIM_03335, MAHDIM_02330, MAHDIM_05030